Organism: Rattus norvegicus
Category: Metabolic
Propagated by homology from PW020182

## Description
A triglyceride (TG, triacylglycerol, TAG, or triacylglyceride) is an ester derived from glycerol and three fatty acids. Triglycerides are the main constituents of body fat in humans and other animals, as well as vegetable fat. They are also present in the blood to enable the bidirectional transference of adipose fat and blood glucose from the liver, and are a major component of human skin oils. (Wikipedia) De novo biosynthesis of triglycerides is also known as the phosphatidic acid pathway, and it is mainly associated with the liver and adipose tissue. All membrane-localized enzymes are coloured dark green in the image. First, dihydroxyacetone phosphate (or glycerone phosphate) from glycolysis is used by the cytosolic enzyme glycerol-3-phosphate dehydrogenase [NAD(+)] to synthesize sn-glycerol 3-phosphate. Second, the mitochondrial outer membrane enzyme glycerol-3-phosphate acyltransferase esterifies an acyl-group to the sn-1 position of sn-glycerol 3-phosphate to form 1-acyl-sn-glycerol 3-phosphate (lysophosphatidic acid or LPA). The next three steps are localized to the endoplasmic reticulum membrane. The enzyme 1-acyl-sn-glycerol-3-phosphate acyltransferase converts LPA into phosphatidic acid (1,2-diacyl-sn-glycerol 3-phosphate) by esterifying an acyl-group to the sn-2 position of the glycerol backbone. Next, magnesium-dependent phosphatidate phosphatase catalyzes the conversion of phosphatidic acid into diacylglycerol. Last, the enzyme diacylglycerol O-acyltransferase synthesizes triacylglycerol from diacylglycerol and a fatty acyl-CoA.

## Reactions among these elements
1. Dihydroxyacetone phosphate + NADH => Glycerol 3-phosphate + NAD; catalysed by Glycerol-3-phosphate dehydrogenase [NAD(+)], cytoplasmic
2. Eicosanoyl-CoA + Glycerol 3-phosphate => Coenzyme A + LysoPA(20:0/0:0); catalysed by Glycerol-3-phosphate acyltransferase (Gpat2)
3. LysoPA(20:0/0:0) + Adrenoyl-CoA => Coenzyme A + PA(20:0/22:4(7Z,10Z,13Z,16Z)); catalysed by 1-Acyl-sn-glycerol-3-phosphate acyltransferase
4. PA(20:0/22:4(7Z,10Z,13Z,16Z)) + Water => DG(20:0/22:4(7Z,10Z,13Z,16Z)/0:0) + Phosphate; catalysed by Phosphatidate phosphatase
5. DG(20:0/22:4(7Z,10Z,13Z,16Z)/0:0) + Arachidonyl-CoA => TG(20:0/22:4(7Z,10Z,13Z,16Z)/20:4(5Z,8Z,11Z,14Z)) + Coenzyme A; catalysed by Diacylglycerol O-acyltransferase

## Proteins
Glycerol-3-phosphate dehydrogenase [NAD(+)], cytoplasmic (Gpd1, Q5I0F4)

## Metabolites
Adrenoyl-CoA; Arachidonyl-CoA; Coenzyme A; DG(20:0/22:4(7Z,10Z,13Z,16Z)/0:0); Dihydroxyacetone phosphate; Eicosanoyl-CoA; Glycerol 3-phosphate; Hydrogen Ion; LysoPA(20:0/0:0); NAD; NADH; PA(20:0/22:4(7Z,10Z,13Z,16Z)); Phosphate; TG(20:0/22:4(7Z,10Z,13Z,16Z)/20:4(5Z,8Z,11Z,14Z)); Water

Pathway: De Novo Triacylglycerol Biosynthesis TG(20:0/22:4(7Z,10Z,13Z,16Z)/20:4(5Z,8Z,11Z,14Z)) (PW170876)